One subsystem of AGORA 1.03 Aneurinibacillus aneurinilyticus ATCC 12856, a genome-scale metabolic model of Aneurinibacillus aneurinilyticus ATCC 12856: 5 reactions and 14 genes.

reaction | equation | compartment | EC | gene rule | PMID
3-Hydroxyisobutyryl-Coenzyme A Hydrolase | 3-hydroxypropanoyl-CoA(4-) + H2O => 3-hydroxypropionate + CoA + H+ | cytosol | 3.1.2.4 | g.216026.CDS.1645 | -
Aminobutyraldehyde Dehydrogenase | 4-Aminobutanal + H2O + NAD+ => 4-Aminobutanoate + 2 H+ + NADH | cytosol | 1.2.1.-, 1.2.1.19, 1.2.1.3 | (g.216026.CDS.4644 or g.216026.CDS.1643 or g.216026.CDS.2863 or g.216026.CDS.4960 or g.216026.CDS.4824 or g.216026.CDS.1229 or g.216026.CDS.623 or g.216026.CDS.719 or g.216026.CDS.4695) or g.216026.CDS.2389 | -
4-Aminobutyraldehyde:nad[c]+ oxidoreductase | 4-Aminobutanal + H2O + NADP+ <=> 4-Aminobutanoate + 2 H+ + NADPH | cytosol | - | g.216026.CDS.1643 or g.216026.CDS.2863 or g.216026.CDS.4644 or g.216026.CDS.1229 or g.216026.CDS.719 or g.216026.CDS.4695 or g.216026.CDS.623 or g.216026.CDS.4960 or g.216026.CDS.4824 | -
Aspartate 1-Decarboxylase | L-aspartate(1-) + H+ => beta-alanine + CO2 | cytosol | 4.1.1.11, 4.1.1.15 | g.216026.CDS.3533 or (g.216026.CDS.1459 or g.216026.CDS.2320) | -
Beta-Aminopropion Aldehyde:NAD+ Oxidoreductase | beta-Aminopropion aldehyde + H2O + NAD+ => beta-alanine + 2 H+ + NADH | cytosol | - | g.216026.CDS.4824 or g.216026.CDS.4960 or g.216026.CDS.623 or g.216026.CDS.4695 or g.216026.CDS.719 or g.216026.CDS.1229 or g.216026.CDS.4644 or g.216026.CDS.2863 or g.216026.CDS.1643 | -

Genes: g.216026.CDS.1645, g.216026.CDS.4644, g.216026.CDS.1643, g.216026.CDS.2863, g.216026.CDS.4960, g.216026.CDS.4824, g.216026.CDS.1229, g.216026.CDS.623, g.216026.CDS.719, g.216026.CDS.4695, g.216026.CDS.2389, g.216026.CDS.3533, g.216026.CDS.1459, g.216026.CDS.2320

Subsystem: beta-Alanine metabolism